Ascorbate and aldarate metabolism - Geothrix sp. L227-G1
KEGG pathway get00053
Organism: Geothrix sp. L227-G1 (Prokaryotes > Bacteria > Acidobacteriota > Geothrix)
Derived from the reference map by orthology, which does not show that the pathway is active here.
Only part of this genome's gene assignments is listed here.
Class: Metabolism > Carbohydrate metabolism

Reactions
* D-Glucuronolactone <=> D-Glucarate. D-Glucuronolactone + NAD+ + 2 H2O <=> D-Glucarate + NADH + H+ (R02957, EC 1.2.1.3). Catalysed by aldehyde dehydrogenase (NAD+): QOZ81_001666.
* 2,5-Dioxopentanoate <=> 2-Oxoglutarate. 2,5-Dioxopentanoate + NADP+ + H2O <=> 2-Oxoglutarate + NADPH + H+ (R00264, EC 1.2.1.3). Catalysed by aldehyde dehydrogenase (NAD+): QOZ81_001666.
